A KEGG organism pathway
Organism: Sphingomonas melonis (Prokaryotes > Bacteria > Alphaproteobacteria > Sphingomonas) (part 7 of 7)
Projected from a reference pathway through KEGG orthologs, so not all of it need apply to this organism.

Further reactions
* GM3 <=> GM2. GM2 + H2O <=> GM3 + N-Acetyl-D-galactosamine (R06004, EC 3.2.1.52). Catalysed by hexosaminidase: BJP26_16835.
* Pectate <=> D-Galacturonate. Pectate + H2O <=> D-Galacturonate + Pectate (R01982, EC 3.2.1.15). Catalysed by polygalacturonase: BJP26_05430.
* 5-Dehydro-4-deoxy-D-glucuronate <=> (4S)-4,6-Dihydroxy-2,5-dioxohexanoate (R04383, EC 5.3.1.17). Catalysed by 4-deoxy-L-threo-5-hexosulose-uronate ketol-isomerase: BJP26_13410, BJP26_16670.
* CDP-diacylglycerol <=> Phosphatidylglycerophosphate. CDP-diacylglycerol + sn-Glycerol 3-phosphate <=> CMP + Phosphatidylglycerophosphate (R01801, EC 2.7.8.5). Catalysed by CDP-diacylglycerol---glycerol-3-phosphate 3-phosphatidyltransferase: BJP26_16055.
* Cardiolipin <=> Phosphatidylglycerol. 2 Phosphatidylglycerol <=> Cardiolipin + Glycerol (R07390, EC 2.7.8.-). Catalysed by cardiolipin synthase A/B: BJP26_01545.
* D-Glucose 6-phosphate <=> D-Glucose. ATP + D-Glucose <=> ADP + D-Glucose 6-phosphate (R00299, EC 2.7.1.2). Catalysed by glucokinase: BJP26_09400.
* D-Glucose 6-phosphate <=> D-Fructose 6-phosphate (R00771, EC 5.3.1.9). Catalysed by glucose-6-phosphate isomerase: BJP26_06410.
* D-Glucose 6-phosphate <=> 1D-myo-Inositol 3-phosphate (R07324, EC 5.5.1.4). Catalysed by myo-inositol-1-phosphate synthase: BJP26_11180.
* Lactosylceramide <=> Glucosylceramide. Lactosylceramide + H2O <=> Glucosylceramide + D-Galactose (R03355, EC 3.2.1.23). Catalysed by beta-galactosidase: BJP26_16865.
* Lactosylceramide sulfate <=> Gangliotriaosylceramide-II3 sulfate. Gangliotriaosylceramide-II3 sulfate + H2O <=> Lactosylceramide sulfate + N-Acetyl-D-galactosamine (R12963, EC 3.2.1.52). Catalysed by hexosaminidase: BJP26_16835.
* Glutathione <=> Cys-Gly. Glutathione + H2O <=> Cys-Gly + L-Glutamate (R00494, EC 3.4.19.13). Catalysed by gamma-glutamyltranspeptidase / glutathione hydrolase: BJP26_13315, BJP26_18065.
* Cys-Gly <=> Glycine + L-Cysteine. Cys-Gly + H2O <=> L-Cysteine + Glycine (R00899, EC 3.4.11.1, 3.4.11.2). Catalysed by leucyl aminopeptidase: BJP26_08505; aminopeptidase N: BJP26_02435, BJP26_19080.
* Glutathione <=> (5-L-Glutamyl)-L-amino acid. Glutathione + L-Amino acid <=> Cys-Gly + (5-L-Glutamyl)-L-amino acid (R01262, EC 2.3.2.2). Catalysed by gamma-glutamyltranspeptidase / glutathione hydrolase: BJP26_13315, BJP26_18065.
* Glutathione <=> R-S-Glutathione. RX + Glutathione <=> Halide + R-S-Glutathione (R03522, EC 2.5.1.18). Catalysed by glutathione S-transferase: BJP26_04095, BJP26_04960, BJP26_06790, BJP26_08715, BJP26_17900, BJP26_18300.
* R-S-Glutathione <=> R-S-Cysteinylglycine. R-S-Glutathione + H2O <=> R-S-Cysteinylglycine + L-Glutamate (R03916, EC 2.3.2.2). Catalysed by gamma-glutamyltranspeptidase / glutathione hydrolase: BJP26_13315, BJP26_18065.
* R-S-Cysteinylglycine <=> S-Substituted L-cysteine. R-S-Cysteinylglycine + H2O <=> S-Substituted L-cysteine + Glycine (R04951, EC 3.4.11.1, 3.4.11.2). Catalysed by leucyl aminopeptidase: BJP26_08505; aminopeptidase N: BJP26_02435, BJP26_19080.
* Glutathione disulfide <=> Glutathione. 2 Glutathione + NADP+ <=> Glutathione disulfide + NADPH + H+ (R00115, EC 1.8.1.7). Catalysed by glutathione reductase (NADPH): BJP26_06395.
* Glutathione disulfide <=> Glutathione. Hydrogen peroxide + 2 Glutathione <=> Glutathione disulfide + 2 H2O (R00274, EC 1.11.1.9). Catalysed by glutathione peroxidase: BJP26_07395.
* Glutathione disulfide <=> Glutathione. 2 Glutathione + ROOH <=> Glutathione disulfide + H2O + ROH (R12578, EC 1.11.1.27). Catalysed by glutaredoxin/glutathione-dependent peroxiredoxin: BJP26_07300.
* Nitroalkane <=> Nitrite. Ethylnitronate + Oxygen + Reduced FMN <=> Acetaldehyde + Nitrite + FMN + H2O (R00025, EC 1.13.12.16). Catalysed by nitronate monooxygenase: BJP26_07800.
* 4-Hydroxy-2-oxoglutarate <=> Glyoxylate. 4-Hydroxy-2-oxoglutarate <=> Pyruvate + Glyoxylate (R00470, EC 4.1.3.42). Catalysed by 2-dehydro-3-deoxyphosphogluconate aldolase / (4S)-4-hydroxy-2-oxoglutarate aldolase: BJP26_09405.
* L-Asparagine <=> L-Aspartate. L-Asparagine + H2O <=> L-Aspartate + Ammonia (R00485, EC 3.5.1.1). Catalysed by L-asparaginase / beta-aspartyl-peptidase: BJP26_03875.
* L-Asparagine <=> L-Aspartate. ATP + L-Aspartate + L-Glutamine + H2O <=> AMP + Diphosphate + L-Asparagine + L-Glutamate (R00578, EC 6.3.5.4). Catalysed by asparagine synthase (glutamine-hydrolysing): BJP26_13610, BJP26_17290.
* ITP <=> IMP. ITP + H2O <=> IMP + Diphosphate (R00720, EC 3.6.1.66). Catalysed by XTP/dITP diphosphohydrolase: BJP26_00915; nucleoside triphosphate diphosphatase: BJP26_08420.
* ITP <=> IDP. ATP + IDP <=> ADP + ITP (R00722, EC 2.7.4.6). Catalysed by nucleoside-diphosphate kinase: BJP26_08495.
* Ethanol <=> Acetaldehyde. Ethanol + NADP+ <=> Acetaldehyde + NADPH + H+ (R00746, EC 1.1.1.2). Catalysed by alcohol dehydrogenase (NADP+): BJP26_16990.
* Ethanol <=> Acetaldehyde. Ethanol + NAD+ <=> Acetaldehyde + NADH + H+ (R00754, EC 1.1.1.1). Catalysed by S-(hydroxymethyl)glutathione dehydrogenase / alcohol dehydrogenase: BJP26_10335, BJP26_10675, BJP26_15335, BJP26_15425; alcohol dehydrogenase, propanol-preferring: BJP26_06990, BJP26_19200.
* Sucrose 6'-phosphate <=> UDP-glucose. UDP-glucose + D-Fructose 6-phosphate <=> UDP + Sucrose 6'-phosphate (R00766, EC 2.4.1.14). Catalysed by sucrose-phosphate synthase: BJP26_09930.
* Dolichyl phosphate D-mannose <=> GDP-mannose + Dolichyl phosphate. GDP-mannose + Dolichyl phosphate <=> GDP + Dolichyl phosphate D-mannose (R01009, EC 2.4.1.83). Catalysed by dolichol-phosphate mannosyltransferase: BJP26_05775.
* ADP-ribose <=> D-Ribose 5-phosphate. ADP-ribose + H2O <=> AMP + D-Ribose 5-phosphate (R01054, EC 3.6.1.13, 3.6.1.-). Catalysed by ADP-ribose diphosphatase: BJP26_06610.
* Acyl-[acyl-carrier protein] <=> trans-2,3-Dehydroacyl-[acyl-carrier protein]. Acyl-[acyl-carrier protein] + NADP+ <=> trans-2,3-Dehydroacyl-[acyl-carrier protein] + NADPH + H+ (R01404, EC 1.3.1.10). Catalysed by enoyl-[acyl-carrier protein] reductase I: BJP26_00075.
* 1,4-beta-D-Xylan <=> D-Xylose. D-Xylose + 1,4-beta-D-Xylan <=> 1,4-beta-D-Xylan + H2O (R01433, EC 3.2.1.37). Catalysed by xylan 1,4-beta-xylosidase: BJP26_13205, BJP26_13455.
* D-Xylose <=> D-Xylonolactone. D-Xylose + NAD+ <=> D-Xylonolactone + NADH + H+ (R01429, EC 1.1.1.175). Catalysed by D-xylose 1-dehydrogenase: BJP26_17630.
* D-Xylonolactone <=> D-Xylonate. D-Xylonolactone + H2O <=> D-Xylonate (R02427, EC 3.1.1.110). Catalysed by xylono-1,5-lactonase: BJP26_04940.
* Cob(I)alamin <=> Cobamide coenzyme. ATP + Cob(I)alamin <=> Triphosphate + Cobamide coenzyme (R01492, EC 2.5.1.17). Catalysed by cob(I)alamin adenosyltransferase: BJP26_02540.
* Pyridoxal <=> Pyridoxamine. Pyridoxamine + H2O + Oxygen <=> Pyridoxal + Ammonia + Hydrogen peroxide (R01710, EC 1.4.3.5). Catalysed by pyridoxamine 5'-phosphate oxidase: BJP26_00035, BJP26_13570.
* Pyridoxal <=> Pyridoxine. Pyridoxine + Oxygen <=> Pyridoxal + Hydrogen peroxide (R01711, EC 1.4.3.5). Catalysed by pyridoxamine 5'-phosphate oxidase: BJP26_00035, BJP26_13570.
* (R)-S-Lactoylglutathione <=> (R)-Lactate. (R)-S-Lactoylglutathione + H2O <=> Glutathione + (R)-Lactate (R01736, EC 3.1.2.6). Catalysed by hydroxyacylglutathione hydrolase: BJP26_04205, BJP26_12595.
* O-Acetyl-L-homoserine <=> L-Homoserine. Acetyl-CoA + L-Homoserine <=> CoA + O-Acetyl-L-homoserine (R01776, EC 2.3.1.31). Catalysed by homoserine O-acetyltransferase/O-succinyltransferase: BJP26_02940.
* D-Glucosamine <=> D-Glucosamine 6-phosphate. ATP + D-Glucosamine <=> ADP + D-Glucosamine 6-phosphate (R01961, EC 2.7.1.8). Catalysed by glucosamine kinase: BJP26_08280.
* Imidazole-4-acetaldehyde <=> Imidazole-4-acetate. Imidazole-4-acetaldehyde + NAD+ + H2O <=> Imidazole-4-acetate + NADH + H+ (R04065, EC 1.2.1.3). Catalysed by aldehyde dehydrogenase (NAD+): BJP26_16120.
* N-Methylhistamine <=> Methylimidazole acetaldehyde. N-Methylhistamine + H2O + Oxygen <=> Methylimidazole acetaldehyde + Ammonia + Hydrogen peroxide (R04674, EC 1.4.3.4). Catalysed by monoamine oxidase: BJP26_17335.
* Nicotinamide D-ribonucleotide <=> NAD+. NAD+ + H2O <=> AMP + Nicotinamide D-ribonucleotide (R00103, EC 3.6.1.22, 3.6.1.9). Catalysed by NAD+ diphosphatase: BJP26_01810; nucleoside triphosphate diphosphatase: BJP26_08420.
* Nicotinamide D-ribonucleotide <=> NAD+. ATP + Nicotinamide D-ribonucleotide <=> Diphosphate + NAD+ (R00137, EC 2.7.7.18). Catalysed by nicotinate-nucleotide adenylyltransferase: BJP26_01915.
* Nicotinamide D-ribonucleotide <=> Nicotinate D-ribonucleotide. Nicotinamide D-ribonucleotide + H2O <=> Nicotinate D-ribonucleotide + Ammonia (R02322, EC 3.5.1.42). Catalysed by nicotinamide-nucleotide amidase: BJP26_08470.
* L-Rhamnofuranose <=> L-Rhamnono-1,4-lactone. L-Rhamnofuranose + NAD+ <=> L-Rhamnono-1,4-lactone + NADH + H+ (R03942, EC 1.1.1.173). Catalysed by L-rhamnose 1-dehydrogenase: BJP26_16645.
* L-Rhamnonate <=> 2-Dehydro-3-deoxy-L-rhamnonate. L-Rhamnonate <=> 2-Dehydro-3-deoxy-L-rhamnonate + H2O (R03774, EC 4.2.1.90). Catalysed by L-rhamnonate dehydratase: BJP26_16650.
* 2-Dehydro-3-deoxy-L-rhamnonate <=> 2,4-Diketo-3-deoxy-L-fuconate. 2-Dehydro-3-deoxy-L-rhamnonate + NAD+ <=> 2,4-Diketo-3-deoxy-L-fuconate + NADH + H+ (R11339, EC 1.1.1.401). Catalysed by 2-dehydro-3-deoxy-L-rhamnonate dehydrogenase (NAD+): BJP26_16660.
* 2,4-Diketo-3-deoxy-L-fuconate <=> (S)-Lactate. 2,4-Diketo-3-deoxy-L-fuconate + H2O <=> (S)-Lactate + Pyruvate (R10691, EC 3.7.1.26). Catalysed by 2,4-didehydro-3-deoxy-L-rhamnonate hydrolase: BJP26_16655.
* Deoxycytidine <=> Deoxyuridine. Deoxycytidine + H2O <=> Deoxyuridine + Ammonia (R02485, EC 3.5.4.5). Catalysed by cytidine deaminase: BJP26_12440.
* Deoxyuridine <=> dUMP. ATP + Deoxyuridine <=> ADP + dUMP (R02099, EC 2.7.1.21). Catalysed by thymidine kinase: BJP26_06275.
* (R)-S-Lactoylglutathione <=> Methylglyoxal. (R)-S-Lactoylglutathione <=> Glutathione + Methylglyoxal (R02530, EC 4.4.1.5). Catalysed by lactoylglutathione lyase: BJP26_12600.
* beta-D-Fructose 6-phosphate <=> alpha-D-Glucose 6-phosphate. alpha-D-Glucose 6-phosphate <=> beta-D-Fructose 6-phosphate (R02740, EC 5.3.1.9). Catalysed by glucose-6-phosphate isomerase: BJP26_06410.
* 3-Oxoacyl-[acyl-carrier protein] <=> (3R)-3-Hydroxyacyl-[acyl-carrier protein]. (3R)-3-Hydroxyacyl-[acyl-carrier protein] + NADP+ <=> 3-Oxoacyl-[acyl-carrier protein] + NADPH + H+ (R02767, EC 1.1.1.100). Catalysed by 3-oxoacyl-[acyl-carrier protein] reductase: BJP26_06970, BJP26_09430, BJP26_12820, BJP26_19060.
* (3R)-3-Hydroxyacyl-[acyl-carrier protein] <=> trans-2,3-Dehydroacyl-[acyl-carrier protein]. (3R)-3-Hydroxyacyl-[acyl-carrier protein] <=> trans-2,3-Dehydroacyl-[acyl-carrier protein] + H2O (R10208, EC 4.2.1.59). Catalysed by 3-hydroxyacyl-[acyl-carrier-protein] dehydratase: BJP26_18875.
* UDP-N-acetylmuramoyl-L-alanine <=> UDP-N-acetylmuramoyl-L-alanyl-D-glutamate. ATP + UDP-N-acetylmuramoyl-L-alanine + D-Glutamate <=> ADP + Orthophosphate + UDP-N-acetylmuramoyl-L-alanyl-D-glutamate (R02783, EC 6.3.2.9). Catalysed by UDP-N-acetylmuramoylalanine--D-glutamate ligase: BJP26_12260.
* UDP-N-acetylmuramoyl-L-alanyl-gamma-D-glutamyl-L-lysine <=> UDPMurNAc(oyl-L-Ala-D-gamma-Glu-L-Lys-D-Ala-D-Ala). ATP + UDP-N-acetylmuramoyl-L-alanyl-gamma-D-glutamyl-L-lysine + D-Alanyl-D-alanine <=> ADP + Orthophosphate + UDPMurNAc(oyl-L-Ala-D-gamma-Glu-L-Lys-D-Ala-D-Ala) (R04573, EC 6.3.2.10). Catalysed by UDP-N-acetylmuramoyl-tripeptide--D-alanyl-D-alanine ligase: BJP26_12270.
* UDPMurNAc(oyl-L-Ala-D-gamma-Glu-L-Lys-D-Ala-D-Ala) <=> MurAc(oyl-L-Ala-D-gamma-Glu-L-Lys-D-Ala-D-Ala)-diphospho-undecaprenol. UDPMurNAc(oyl-L-Ala-D-gamma-Glu-L-Lys-D-Ala-D-Ala) + di-trans,poly-cis-Undecaprenyl phosphate <=> UMP + MurAc(oyl-L-Ala-D-gamma-Glu-L-Lys-D-Ala-D-Ala)-diphospho-undecaprenol (R05629, EC 2.7.8.13). Catalysed by phospho-N-acetylmuramoyl-pentapeptide-transferase: BJP26_12265.
* MurAc(oyl-L-Ala-D-gamma-Glu-L-Lys-D-Ala-D-Ala)-diphospho-undecaprenol <=> Undecaprenyl-diphospho-N-acetylmuramoyl-(N-acetylglucosamine)-L-alanyl-gamma-D-glutamyl-L-lysyl-D-alanyl-D-alanine. MurAc(oyl-L-Ala-D-gamma-Glu-L-Lys-D-Ala-D-Ala)-diphospho-undecaprenol + UDP-N-acetyl-alpha-D-glucosamine <=> Undecaprenyl-diphospho-N-acetylmuramoyl-(N-acetylglucosamine)-L-alanyl-gamma-D-glutamyl-L-lysyl-D-alanyl-D-alanine + UDP (R05662, EC 2.4.1.227). Catalysed by UDP-N-acetylglucosamine--N-acetylmuramyl-(pentapeptide) pyrophosphoryl-undecaprenol N-acetylglucosamine transferase: BJP26_12250.
* XTP <=> Xanthosine 5'-phosphate. XTP + H2O <=> Xanthosine 5'-phosphate + Diphosphate (R02720, EC 3.6.1.66). Catalysed by XTP/dITP diphosphohydrolase: BJP26_00915.
* 5-Hydroxyindoleacetaldehyde <=> Serotonin. Serotonin + H2O + Oxygen <=> 5-Hydroxyindoleacetaldehyde + Ammonia + Hydrogen peroxide (R02908, EC 1.4.3.4). Catalysed by monoamine oxidase: BJP26_17335.
* Pantetheine <=> Pantetheine 4'-phosphate. ATP + Pantetheine <=> ADP + Pantetheine 4'-phosphate (R02971, EC 2.7.1.33). Catalysed by type III pantothenate kinase: BJP26_10100.
* UDP-N-acetylmuramoyl-L-alanine <=> UDP-N-acetylmuramate. ATP + UDP-N-acetylmuramate + L-Alanine <=> ADP + Orthophosphate + UDP-N-acetylmuramoyl-L-alanine (R03193, EC 6.3.2.8). Catalysed by UDP-N-acetylmuramate--alanine ligase: BJP26_12245.
* 4-Trimethylammoniobutanal <=> 4-Trimethylammoniobutanoate. 4-Trimethylammoniobutanal + NAD+ + H2O <=> 4-Trimethylammoniobutanoate + NADH + H+ (R03283, EC 1.2.1.3). Catalysed by aldehyde dehydrogenase (NAD+): BJP26_16120.
* Carbamate <=> Carbamoyl phosphate. ATP + Carbamate <=> ADP + Carbamoyl phosphate (R01395, EC 6.3.5.5). Catalysed by carbamoyl-phosphate synthase large subunit: BJP26_16740; carbamoyl-phosphate synthase small subunit: BJP26_16730.
* D-Allose 6-phosphate <=> D-Allulose 6-phosphate (R09030, EC 5.3.1.6). Catalysed by ribose 5-phosphate isomerase B: BJP26_04485.
* L-Selenocysteine <=> L-Alanine + Hydrogen selenide. L-Selenocysteine + Reduced acceptor <=> Hydrogen selenide + L-Alanine + Acceptor (R03599, EC 4.4.1.16). Catalysed by cysteine desulfurase / selenocysteine lyase: BJP26_18095.
* Aminoacetone <=> Methylglyoxal. Aminoacetone + H2O + Oxygen <=> Methylglyoxal + Ammonia + Hydrogen peroxide (R02529, EC 1.4.3.4). Catalysed by monoamine oxidase: BJP26_17335.
* Phylloquinone <=> Phylloquinol. Phylloquinone + NADH + H+ <=> Phylloquinol + NAD+ (R03816, EC 1.6.5.2). Catalysed by NAD(P)H dehydrogenase (quinone): BJP26_12620; NAD(P)H dehydrogenase (quinone): BJP26_18420.
* Glutaminyl-tRNA <=> L-Glutamyl-tRNA(Gln). Glutaminyl-tRNA + L-Glutamate + Orthophosphate + ADP <=> L-Glutamyl-tRNA(Gln) + L-Glutamine + ATP + H2O (R03905, EC 6.3.5.7). Catalysed by aspartyl-tRNA(Asn)/glutamyl-tRNA(Gln) amidotransferase subunit A: gatA (BJP26_17015); aspartyl-tRNA(Asn)/glutamyl-tRNA(Gln) amidotransferase subunit B: gatB (BJP26_17025); aspartyl-tRNA(Asn)/glutamyl-tRNA(Gln) amidotransferase subunit C: BJP26_17010.
* 3-Hydroxyisovaleryl-CoA <=> 3-Methylcrotonyl-CoA. 3-Hydroxyisovaleryl-CoA <=> 3-Methylcrotonyl-CoA + H2O (R04137, EC 4.2.1.17). Catalysed by enoyl-CoA hydratase: BJP26_12920.
* Globoside <=> alpha-D-Galactosyl-(1->4)-beta-D-galactosyl-(1->4)-beta-D-glucosyl-(1<->1)-ceramide. alpha-D-Galactosyl-(1->4)-beta-D-galactosyl-(1->4)-beta-D-glucosyl-(1<->1)-ceramide + N-Acetyl-D-galactosamine <=> Globoside + H2O (R04184, EC 3.2.1.52). Catalysed by hexosaminidase: BJP26_16835.
* (2S,3S)-3-Hydroxy-2-methylbutanoyl-CoA <=> 2-Methylbut-2-enoyl-CoA. (2S,3S)-3-Hydroxy-2-methylbutanoyl-CoA <=> 2-Methylbut-2-enoyl-CoA + H2O (R04204, EC 4.2.1.17). Catalysed by enoyl-CoA hydratase: BJP26_12920.
* 2-Methylbut-2-enoyl-CoA <=> (S)-2-Methylbutanoyl-CoA. (S)-2-Methylbutanoyl-CoA + Acceptor <=> 2-Methylbut-2-enoyl-CoA + Reduced acceptor (R03172, EC 1.3.8.7). Catalysed by acyl-CoA dehydrogenase: BJP26_06360, BJP26_10340, BJP26_16295, BJP26_18950.
* 4-Hydroxyphenylethanol <=> 4-Hydroxyphenylacetaldehyde. 4-Hydroxyphenylethanol + NAD+ <=> 4-Hydroxyphenylacetaldehyde + NADH + H+ (R04304, EC 1.1.1.90). Catalysed by aryl-alcohol dehydrogenase: BJP26_16315.
* N-Acetyl-D-galactosaminyl-(N-acetylneuraminyl)-D-galactosyl-D-glucosylceramide <=> GM3. N-Acetyl-D-galactosaminyl-(N-acetylneuraminyl)-D-galactosyl-D-glucosylceramide + H2O <=> GM3 + N-Acetyl-D-galactosamine (R04586, EC 3.2.1.52). Catalysed by hexosaminidase: BJP26_16835.
* 3-(3-Hydroxyphenyl)propanoic acid <=> 3-(2,3-Dihydroxyphenyl)propanoate. 3-(3-Hydroxyphenyl)propanoic acid + Oxygen + NADH + H+ <=> 3-(2,3-Dihydroxyphenyl)propanoate + H2O + NAD+ (R06786, EC 1.14.13.127). Catalysed by 3-(3-hydroxy-phenyl)propionate hydroxylase: BJP26_14910.
* Phenylpropanoate <=> cis-3-(Carboxy-ethyl)-3,5-cyclo-hexadiene-1,2-diol. Phenylpropanoate + Oxygen + NADH + H+ <=> cis-3-(Carboxy-ethyl)-3,5-cyclo-hexadiene-1,2-diol + NAD+ (R06782, EC 1.14.12.19). Catalysed by 3-phenylpropionate/trans-cinnamate dioxygenase ferredoxin reductase component: BJP26_09355.
* 5-Hydroxyindoleacetaldehyde <=> 5-Hydroxyindoleacetate. 5-Hydroxyindoleacetaldehyde + NAD+ + H2O <=> 5-Hydroxyindoleacetate + H+ + NADH (R04903, EC 1.2.1.3). Catalysed by aldehyde dehydrogenase (NAD+): BJP26_16120.
* 5-Hydroxykynurenamine <=> 4,6-Dihydroxyquinoline. 5-Hydroxykynurenamine + H2O + Oxygen <=> 4,6-Dihydroxyquinoline + Ammonia + Hydrogen peroxide + H2O (R04908, EC 1.4.3.4). Catalysed by monoamine oxidase: BJP26_17335.
* L-Selenocystathionine <=> Selenohomocysteine. L-Selenocystathionine + H2O <=> Selenohomocysteine + Ammonia + Pyruvate (R04941, EC 4.4.1.13). Catalysed by cysteine-S-conjugate beta-lyase: BJP26_05680.
* Selenohomocysteine <=> L-Selenomethionine. Selenohomocysteine + 5-Methyltetrahydropteroyltri-L-glutamate <=> L-Selenomethionine + Tetrahydropteroyltri-L-glutamate (R09365, EC 2.1.1.13, 2.1.1.14). Catalysed by 5-methyltetrahydrofolate--homocysteine methyltransferase: BJP26_06125, BJP26_06130; 5-methyltetrahydropteroyltriglutamate--homocysteine methyltransferase: BJP26_13380.
* L-Selenomethionine <=> Methaneselenol. L-Selenomethionine + H2O <=> Methaneselenol + Ammonia + 2-Oxobutanoate (R04770, EC 4.4.1.11). Catalysed by methionine-gamma-lyase: BJP26_02130.
* L-Selenomethionine <=> Selenomethionyl-tRNA(Met). ATP + L-Selenomethionine + tRNA(Met) <=> AMP + Diphosphate + Selenomethionyl-tRNA(Met) (R04773, EC 6.1.1.10). Catalysed by methionyl-tRNA synthetase: BJP26_08400.
* GA2 <=> Lactosylceramide. GA2 + H2O <=> Lactosylceramide + N-Acetyl-D-galactosamine (R03492, EC 3.2.1.52). Catalysed by hexosaminidase: BJP26_16835.
* Ethanol <=> Acetaldehyde. Ethanol + 2 Ferricytochrome c <=> 2 Ferrocytochrome c + Acetaldehyde + 2 H+ (R05198, EC 1.1.2.8). Catalysed by alcohol dehydrogenase (cytochrome c): BJP26_09895.
* trans-3-Chloroacrylic acid <=> trans-3-Chloroallyl aldehyde. trans-3-Chloroallyl aldehyde + H2O <=> trans-3-Chloroacrylic acid + 2 H+ (R05237, EC 1.2.1.3). Catalysed by aldehyde dehydrogenase (NAD+): BJP26_16120.
* trans-3-Chloroallyl aldehyde <=> trans-3-Chloro-2-propene-1-ol. trans-3-Chloro-2-propene-1-ol + NAD+ <=> trans-3-Chloroallyl aldehyde + NADH + H+ (R05233, EC 1.1.1.1). Catalysed by S-(hydroxymethyl)glutathione dehydrogenase / alcohol dehydrogenase: BJP26_10335, BJP26_10675, BJP26_15335, BJP26_15425; alcohol dehydrogenase, propanol-preferring: BJP26_06990, BJP26_19200.
* cis-3-Chloroacrylic acid <=> cis-3-Chloroallyl aldehyde. cis-3-Chloroallyl aldehyde + H2O <=> cis-3-Chloroacrylic acid + 2 H+ (R05238, EC 1.2.1.3). Catalysed by aldehyde dehydrogenase (NAD+): BJP26_16120.
* cis-3-Chloroallyl aldehyde <=> cis-3-Chloro-2-propene-1-ol. cis-3-Chloro-2-propene-1-ol + NAD+ <=> cis-3-Chloroallyl aldehyde + NADH + H+ (R05234, EC 1.1.1.1). Catalysed by S-(hydroxymethyl)glutathione dehydrogenase / alcohol dehydrogenase: BJP26_10335, BJP26_10675, BJP26_15335, BJP26_15425; alcohol dehydrogenase, propanol-preferring: BJP26_06990, BJP26_19200.
* Chloroacetic acid <=> Chloroacetaldehyde. Chloroacetaldehyde + NAD+ + H2O <=> Chloroacetic acid + NADH + H+ (R05286, EC 1.2.1.3). Catalysed by aldehyde dehydrogenase (NAD+): BJP26_16120.
* Chloroacetaldehyde <=> 2-Chloroethanol. 2-Chloroethanol + 2 Ferricytochrome c <=> Chloroacetaldehyde + 2 Ferrocytochrome c + 2 H+ (R05285, EC 1.1.2.8). Catalysed by alcohol dehydrogenase (cytochrome c): BJP26_09895.
* Chloroacetic acid <=> Glycolate. Chloroacetic acid + H2O <=> Glycolate + Hydrochloric acid (R05287, EC 3.8.1.2). Catalysed by 2-haloacid dehalogenase: BJP26_02235.
* Adipyl-CoA <=> 5-Carboxy-2-pentenoyl-CoA. Adipyl-CoA + FAD <=> 5-Carboxy-2-pentenoyl-CoA + FADH2 (R06943, EC 1.3.99.-). Catalysed by acyl-CoA dehydrogenase: BJP26_12740.
* cis-2-Chloro-4-carboxymethylenebut-2-en-1,4-olide <=> 2-Chloromaleylacetate. cis-2-Chloro-4-carboxymethylenebut-2-en-1,4-olide + H2O <=> 2-Chloromaleylacetate (R05511, EC 3.1.1.45). Catalysed by carboxymethylenebutenolidase: BJP26_03075, BJP26_03110, BJP26_04965.
* L-Allothreonine <=> Glycine. L-Allothreonine <=> Glycine + Acetaldehyde (R06171, EC 4.1.2.48). Catalysed by threonine aldolase: BJP26_02455, BJP26_12695.
* 4'-Hydroxyacetophenone <=> 4-Hydroxyphenyl acetate. 4'-Hydroxyacetophenone + NADPH + H+ + Oxygen <=> 4-Hydroxyphenyl acetate + NADP+ + H2O (R06892, EC 1.14.13.84). Catalysed by 4-hydroxyacetophenone monooxygenase: BJP26_18750.
* 4-Fluorocatechol <=> 3-Fluoro-cis,cis-muconate. 4-Fluorocatechol + Oxygen <=> 3-Fluoro-cis,cis-muconate (R08115, EC 1.13.11.1). Catalysed by catechol 1,2-dioxygenase: BJP26_18635.
* 3-Fluoro-cis,cis-muconate <=> 4-Fluoromuconolactone (R08116, EC 5.5.1.1). Catalysed by muconate cycloisomerase: BJP26_18625.
* 4-Fluoromuconolactone <=> 2-Maleylacetate. 4-Fluoromuconolactone + H2O <=> 2-Maleylacetate + Hydrofluoric acid (R08121, EC 3.1.1.45). Catalysed by carboxymethylenebutenolidase: BJP26_03075, BJP26_03110, BJP26_04965.
* Linamarin <=> Acetone cyanohydrin. Linamarin + H2O <=> Acetone cyanohydrin + beta-D-Glucose (R10040, EC 3.2.1.21). Catalysed by beta-glucosidase: BJP26_06465, BJP26_13235, BJP26_13270, BJP26_16685, BJP26_16825, BJP26_18410; beta-glucosidase: BJP26_08670.
* L-Rhamnose <=> L-Rhamnono-1,4-lactone. L-Rhamnose + NADP+ <=> L-Rhamnono-1,4-lactone + NADPH + H+ (R10788, EC 1.1.1.377, 1.1.1.378). Catalysed by L-rhamnose 1-dehydrogenase: BJP26_16645.
* (S)-2-Aminobutanoate <=> 2-Oxobutanoate. (S)-2-Aminobutanoate + 2-Oxoglutarate <=> 2-Oxobutanoate + L-Glutamate (R10991, EC 2.6.1.42). Catalysed by branched-chain amino acid aminotransferase: BJP26_16255.
* (S)-2-Aminobutanoate <=> gamma-L-Glutamyl-L-2-aminobutyrate. ATP + L-Glutamate + (S)-2-Aminobutanoate <=> ADP + Orthophosphate + gamma-L-Glutamyl-L-2-aminobutyrate (R10993, EC 6.3.2.2). Catalysed by glutamate---cysteine ligase: BJP26_08130.
* gamma-L-Glutamyl-L-2-aminobutyrate <=> Ophthalmate. ATP + gamma-L-Glutamyl-L-2-aminobutyrate + Glycine <=> ADP + Orthophosphate + Ophthalmate (R10994, EC 6.3.2.3). Catalysed by glutathione synthase: BJP26_00960.
* L-Rhamnose <=> L-Rhamnono-1,4-lactone. L-Rhamnose + NAD+ <=> L-Rhamnono-1,4-lactone + NADH + H+ (R10995, EC 1.1.1.378). Catalysed by L-rhamnose 1-dehydrogenase: BJP26_16645.
* Acyl-[acyl-carrier protein] <=> Acyl phosphate. Acyl-[acyl-carrier protein] + Orthophosphate <=> Acyl phosphate + Acyl-carrier protein (R12240, EC 2.3.1.274). Catalysed by phosphate acyltransferase: BJP26_04230.
* Daidzin <=> Daidzein. Daidzin + H2O <=> Daidzein + beta-D-Glucose (R13051, EC 3.2.1.21). Catalysed by beta-glucosidase: BJP26_06465, BJP26_13235, BJP26_13270, BJP26_16685, BJP26_16825, BJP26_18410; beta-glucosidase: BJP26_08670.
* Acyl-[acyl-carrier protein] + Malonyl-[acyl-carrier protein] <=> 3-Oxoacyl-[acyl-carrier protein] + CO2 + Acyl-carrier protein (R02768, EC 2.3.1.179). Catalysed by 3-oxoacyl-[acyl-carrier-protein] synthase II: BJP26_09420.

Other genes on the map
* BJP26_05370: ubiquinol-cytochrome c reductase iron-sulfur subunit [K00411; EC 7.1.1.8]
* BJP26_05375: cytochrome b [K00412]
* BJP26_15160: cytochrome b [K00412]
* BJP26_05380: cytochrome c1 [K00413]
* BJP26_07015: cyd operon protein YbgT [K00424; EC 7.1.1.7]
* BJP26_00805: F0F1 ATP synthase subunit A [K02108]
* BJP26_00790: hypothetical protein [K02109]
* BJP26_00795: ATPase [K02109]
* BJP26_00800: F0F1 ATP synthase subunit C [K02110]
* BJP26_05090: F0F1 ATP synthase subunit alpha [K02111; EC 7.1.2.2, 7.2.2.1]
* BJP26_05100: F0F1 ATP synthase subunit beta [K02112; EC 7.1.2.2, 7.2.2.1]
* BJP26_05085: ATP synthase F1 subunit delta [K02113]
* BJP26_05110: ATP synthase F1 subunit epsilon [K02114]
* BJP26_05095: F0F1 ATP synthase subunit gamma [K02115]
* BJP26_01605: cytochrome c oxidase assembly protein [K02258]
* BJP26_03735: cytochrome c oxidase subunit I [K02274; EC 7.1.1.9]
* BJP26_03740: cytochrome c oxidase subunit II [K02275; EC 7.1.1.9]
* BJP26_04345: cytochrome c oxidase subunit II [K02275; EC 7.1.1.9]
* BJP26_01610: cytochrome c oxidase subunit 3 [K02276; EC 7.1.1.9]
* BJP26_16025: cytochrome o ubiquinol oxidase subunit III [K02299]
* BJP26_16705: cytochrome o ubiquinol oxidase subunit III [K02299]
* BJP26_16020: cytochrome o ubiquinol oxidase subunit IV [K02300]
* BJP26_16710: cytochrome-c oxidase [K02300]
* BJP26_12280: peptidoglycan glycosyltransferase [K03587; EC 3.4.16.4]
* BJP26_17330: monofunctional biosynthetic peptidoglycan transglycosylase [K03814; EC 2.4.99.28]
* BJP26_15410: FAD-dependent oxidoreductase [K03885; EC 1.6.5.9]
* BJP26_01995: hypothetical protein [K03939]
* BJP26_02465: penicillin-binding protein [K05366; EC 2.4.99.28, 3.4.16.4]
* BJP26_03010: penicillin-binding protein [K05366; EC 2.4.99.28, 3.4.16.4]
* BJP26_05610: penicillin-binding protein [K05366; EC 2.4.99.28, 3.4.16.4]
* BJP26_03550: penicillin-binding protein 1C [K05367; EC 2.4.99.28]
* BJP26_09490: penicillin-binding protein 2 [K05515; EC 3.4.16.4]
* BJP26_08390: D-alanyl-D-alanine carboxypeptidase [K07258; EC 3.4.16.4]
* BJP26_08275: D-alanyl-D-alanine carboxypeptidase/D-alanyl-D-alanine-endopeptidase [K07259; EC 3.4.16.4, 3.4.21.-]
* BJP26_12465: D-alanyl-D-alanine carboxypeptidase [K07260; EC 3.4.17.14]
* BJP26_00135: cytochrome c family protein [K08738]
* BJP26_06385: cytochrome C [K08738]
* BJP26_14830: hypothetical protein [K08738]
* BJP26_04340: cytochrome c oxidase subunit I [K15408; EC 7.1.1.9]
* BJP26_08290: hypothetical protein [K21469; EC 3.4.16.4]

The pathway described above: Metabolic pathways - Sphingomonas melonis
KEGG pathway smy01100

Modules complete in this genome
* Valine/isoleucine biosynthesis, pyruvate => valine / 2-oxobutanoate => isoleucine (M00019)
* Serine biosynthesis, glycerate-3P => serine (M00020)
* Cysteine biosynthesis, serine => cysteine (M00021)
* Shikimate pathway, phosphoenolpyruvate + erythrose-4P => chorismate (M00022)
* Tryptophan biosynthesis, chorismate => tryptophan (M00023)
* Histidine biosynthesis, PRPP => histidine (M00026)
* Ornithine biosynthesis, glutamate => ornithine (M00028)
* De novo purine biosynthesis, PRPP + glutamine => IMP (M00048)
* Adenine ribonucleotide biosynthesis, IMP => ADP,ATP (M00049)
* Guanine ribonucleotide biosynthesis, IMP => GDP,GTP (M00050)
* Pyrimidine ribonucleotide biosynthesis, UMP => UDP/UTP,CDP/CTP (M00052)
* Deoxyribonucleotide biosynthesis, ADP/GDP/CDP/UDP => dATP/dGTP/dCTP/dUTP (M00053)
* beta-Oxidation, acyl-CoA synthesis (M00086)
* Cytochrome bd ubiquinol oxidase (M00153)
* NADH:quinone oxidoreductase, prokaryotes (M00144)
* Succinate dehydrogenase, prokaryotes (M00149)
* Citrate cycle, first carbon oxidation, oxaloacetate => 2-oxoglutarate (M00010)
* Citrate cycle, second carbon oxidation, 2-oxoglutarate => oxaloacetate (M00011)
* Glyoxylate cycle (M00012)
* Glycolysis, core module involving three-carbon compounds (M00002)
* Gluconeogenesis, oxaloacetate => fructose-6P (M00003)
* Pentose phosphate pathway (Pentose phosphate cycle) (M00004)
* PRPP biosynthesis, ribose-5P => PRPP (M00005)
* Pentose phosphate pathway, oxidative phase, glucose-6P => ribulose-5P (M00006)
* Glutathione biosynthesis, glutamate => glutathione (M00118)
* Pentose phosphate pathway, non-oxidative phase, fructose-6P => ribose-5P (M00007)
* Entner-Doudoroff pathway, glucose-6P => glyceraldehyde-3P + pyruvate (M00008)
* Citrate cycle (TCA cycle, Krebs cycle) (M00009)
* Lysine biosynthesis, succinyl-DAP pathway, aspartate => lysine (M00016)
* Threonine biosynthesis, aspartate => homoserine => threonine (M00018)
* Coenzyme A biosynthesis, pantothenate => CoA (M00120)
* Biotin biosynthesis, pimeloyl-ACP/CoA => biotin (M00123)
* Lycopene biosynthesis, geranylgeranyl-PP => lycopene (M00097)
* Propanoyl-CoA metabolism, propanoyl-CoA => succinyl-CoA (M00741)
* Cytochrome bc1 complex respiratory unit (M00151)
* Cytochrome c oxidase, prokaryotes (M00155)
* UDP-Glc biosynthesis, Glc => UDP-Glc (M00549)
* Betaine biosynthesis, choline => betaine (M00555)
* Glycine cleavage system (M00621)
* Cytochrome o ubiquinol oxidase (M00417)
* Catechol ortho-cleavage, catechol => 3-oxoadipate (M00568)
* Isoleucine biosynthesis, threonine => 2-oxobutanoate => isoleucine (M00570)
* F-type ATPase, prokaryotes and chloroplasts (M00157)
* Leucine biosynthesis, 2-oxoisovalerate => 2-oxoisocaproate (M00432)
* Fatty acid biosynthesis, initiation (M00082)
* Fatty acid biosynthesis, elongation (M00083)
* CAM (Crassulacean acid metabolism), dark (M00168)
* Pyruvate oxidation, pyruvate => acetyl-CoA (M00307)
* beta-Oxidation (M00087)
* Phosphatidylethanolamine (PE) biosynthesis, PA => PS => PE (M00093)
* CAM (Crassulacean acid metabolism), light (M00169)
* Arginine biosynthesis, ornithine => arginine (M00844)
* Glycogen biosynthesis, glucose-1P => glycogen/starch (M00854)
* Lipoic acid biosynthesis, plants and bacteria, octanoyl-ACP => dihydrolipoyl-E2/H (M00881)
* Molybdenum cofactor biosynthesis, GTP => molybdenum cofactor (M00880)
* Pyrimidine deoxyribonucleotide biosynthesis, UDP => dTTP (M00938)
* Proline degradation, proline => glutamate (M00970)
* UDP-GlcNAc biosynthesis, prokaryotes, Fru-6P => UDP-GlcNAc (M00909)
* UDP-MurNAc biosynthesis, Fru-6P => UDP-MurNAc (M00995)
* UDP-Xyl/L-Ara biosynthesis, UDP-Glc => UDP-Xyl => UDP-L-Ala (M00997)
* UDP-GlcA/GalA biosynthesis, UDP-Glc => UDP-GlcA => UDP-GalA (M00999)
* UDP-ManNAcA biosynthesis, UDP-GlcNAc => UDP-ManNAcA (M01014)
* Zeaxanthin biosynthesis, lycopene => beta-carotene => zeaxanthin (M01045)
* Methylcitrate cycle (M00982)
* GDP-Man biosynthesis, Fru-6P => GDP-Man (M01000)

Related pathways
* Glycolysis / Gluconeogenesis; Citrate cycle (TCA cycle); Pentose phosphate pathway; Pentose and glucuronate interconversions; Fructose and mannose metabolism; Galactose metabolism; Ascorbate and aldarate metabolism; Fatty acid biosynthesis; Fatty acid degradation; Mycolic acid biosynthesis; Steroid biosynthesis; Ubiquinone and other terpenoid-quinone biosynthesis; Oxidative phosphorylation; Arginine biosynthesis; Purine metabolism; Pyrimidine metabolism; Alanine, aspartate and glutamate metabolism; Glycine, serine and threonine metabolism; Monobactam biosynthesis; Cysteine and methionine metabolism; Valine, leucine and isoleucine degradation; Valine, leucine and isoleucine biosynthesis; Lysine biosynthesis; Lysine degradation; Penicillin and cephalosporin biosynthesis; Arginine and proline metabolism; Histidine metabolism; Tyrosine metabolism; Phenylalanine metabolism; Chlorocyclohexane and chlorobenzene degradation; Benzoate degradation; Fluorobenzoate degradation; Tryptophan metabolism; Phenylalanine, tyrosine and tryptophan biosynthesis; Novobiocin biosynthesis; beta-Alanine metabolism; Taurine and hypotaurine metabolism; Selenocompound metabolism; Cyanoamino acid metabolism; D-Amino acid metabolism; Glutathione metabolism; Starch and sucrose metabolism; Other glycan degradation; Other types of O-glycan biosynthesis; Mannose type O-glycan biosynthesis; Amino sugar and nucleotide sugar metabolism; Streptomycin biosynthesis; Polyketide sugar unit biosynthesis; Acarbose and validamycin biosynthesis; Lipopolysaccharide biosynthesis; Biosynthesis of various nucleotide sugars; Exopolysaccharide biosynthesis; Peptidoglycan biosynthesis; Teichoic acid biosynthesis; Glycerolipid metabolism; Inositol phosphate metabolism; Glycerophospholipid metabolism; alpha-Linolenic acid metabolism; Sphingolipid metabolism; Pyruvate metabolism; Dioxin degradation; Xylene degradation; Toluene degradation; Chloroalkane and chloroalkene degradation; Naphthalene degradation; Aminobenzoate degradation; Glyoxylate and dicarboxylate metabolism; Nitrotoluene degradation; Propanoate metabolism; Styrene degradation; Butanoate metabolism; C5-Branched dibasic acid metabolism; One carbon pool by folate; Methane metabolism; Carbon fixation by Calvin cycle; Other carbon fixation pathways; Thiamine metabolism; Riboflavin metabolism; Vitamin B6 metabolism; Nicotinate and nicotinamide metabolism; Pantothenate and CoA biosynthesis; Biotin metabolism; Lipoic acid metabolism; Folate biosynthesis; Porphyrin metabolism; Terpenoid backbone biosynthesis; Carotenoid biosynthesis; Pinene, camphor and geraniol degradation; Nitrogen metabolism; Sulfur metabolism; Caprolactam degradation; Degradation of flavonoids; Steroid degradation; Biosynthesis of various plant secondary metabolites; Biosynthesis of unsaturated fatty acids
